Glycolysis / Gluconeogenesis in an organism or community that the file does not name
Subsystem of unknown_taxon_SEED_model (freiburgermsu/CommScores), a genome-scale metabolic model of an organism or community that the file does not name. It holds 20 reactions and 66 genes.
The model file names no subsystems; reactions are grouped by the subsystem or pathway that their identifiers have in BiGG, VMH, KEGG or MetaCyc, so a group may be only a fragment of its pathway.

- ATP + Oxaloacetate → ADP + CO2 + Phosphoenolpyruvate in the cytosol. ATP oxaloacetate carboxy lyase transphosphorylatingphosphoenolpyruvate forming (EC 4.1.1.49), encoded by PAg2_S8_assembly.RAST.CDS.2730 or PAg2_S8_assembly.RAST.CDS.2730_mRNA.
- ADP + Phosphoenolpyruvate + H+ → ATP + Pyruvate in the cytosol. ATP pyruvate 2 O phosphotransferase (EC 2.7.1.40), encoded by PAg2_S8_assembly.RAST.CDS.1125 or PAg2_S8_assembly.RAST.CDS.1125_mRNA or PAg2_S8_assembly.RAST.CDS.628 or PAg2_S8_assembly.RAST.CDS.628_mRNA.
- NAD + L-Lactate ⇌ NADH + Pyruvate + H+ in the cytosol. (S)-Lactate:NAD+ oxidoreductase (EC 1.1.1.27), encoded by (PAg2_S8_assembly.RAST.CDS.4331 or PAg2_S8_assembly.RAST.CDS.4331_mRNA) or PAg2_S8_assembly.RAST.CDS.4331.
- Pyruvate + TPP + H+ → CO2 + 2-Hydroxyethyl-ThPP in the cytosol. pyruvate thiamin diphosphate acetaldehydetransferase decarboxylating (EC 1.2.4.1, 2.2.1.6, 4.1.1.1), encoded by (PAg2_S8_assembly.RAST.CDS.3680 or PAg2_S8_assembly.RAST.CDS.3680_mRNA) or ((PAg2_S8_assembly.RAST.CDS.3864 or PAg2_S8_assembly.RAST.CDS.3864_mRNA) and PAg2_S8_assembly.RAST.CDS.3225) or (PAg2_S8_assembly.RAST.CDS.2562 or PAg2_S8_assembly.RAST.CDS.2562_mRNA or PAg2_S8_assembly.RAST.CDS.3899 or PAg2_S8_assembly.RAST.CDS.3899_mRNA) or (PAg2_S8_assembly.RAST.CDS.2561 or PAg2_S8_assembly.RAST.CDS.2561_mRNA or PAg2_S8_assembly.RAST.CDS.3900 or PAg2_S8_assembly.RAST.CDS.3900_mRNA).
- Lipoamide + 2-Hydroxyethyl-ThPP → TPP + S-Acetyldihydrolipoamide in the cytosol. 2-(alpha-Hydroxyethyl)thiamine diphosphate:lipoamide (EC 1.2.4.1), encoded by PAg2_S8_assembly.RAST.CDS.3864 or PAg2_S8_assembly.RAST.CDS.3864_mRNA.
- CoA + S-Acetyldihydrolipoamide → Acetyl-CoA + Dihydrolipoamide in the cytosol. acetyl-CoA:enzyme N6-(dihydrolipoyl)lysine S-acetyltransferase (EC 2.3.1.12), encoded by PAg2_S8_assembly.RAST.CDS.3863 or PAg2_S8_assembly.RAST.CDS.3863_mRNA.
- 2-Hydroxyethyl-ThPP → TPP + Acetaldehyde in the cytosol. rxn00544 (EC 4.1.1.1), encoded by PAg2_S8_assembly.RAST.CDS.3225.
- H2O + NAD + Acetaldehyde → NADH + Acetate + 2 H+ in the cytosol. Acetaldehyde:NAD+ oxidoreductase (EC 1.2.1.3, 1.2.1.5), encoded by PAg2_S8_assembly.RAST.CDS.1316 or PAg2_S8_assembly.RAST.CDS.1316_mRNA or PAg2_S8_assembly.RAST.CDS.450 or PAg2_S8_assembly.RAST.CDS.450_mRNA.
- ATP + CoA + Acetate → PPi + AMP + Acetyl-CoA + H+ in the cytosol. Acetate:CoA ligase (AMP-forming) (EC 6.2.1.1), encoded by PAg2_S8_assembly.RAST.CDS.1994 or PAg2_S8_assembly.RAST.CDS.1994_mRNA.
- NAD + Ethanol ⇌ NADH + H+ + Acetaldehyde in the cytosol. Ethanol:NAD+ oxidoreductase (EC 1.1.1.1, 1.1.1.71), encoded by PAg2_S8_assembly.RAST.CDS.1015 or PAg2_S8_assembly.RAST.CDS.1111 or PAg2_S8_assembly.RAST.CDS.1111_mRNA or PAg2_S8_assembly.RAST.CDS.1725 or PAg2_S8_assembly.RAST.CDS.1725_mRNA or PAg2_S8_assembly.RAST.CDS.1972 or PAg2_S8_assembly.RAST.CDS.1972_mRNA or PAg2_S8_assembly.RAST.CDS.2584 or PAg2_S8_assembly.RAST.CDS.2584_mRNA or PAg2_S8_assembly.RAST.CDS.3399 or PAg2_S8_assembly.RAST.CDS.3399_mRNA or PAg2_S8_assembly.RAST.CDS.3747 or PAg2_S8_assembly.RAST.CDS.3747_mRNA or PAg2_S8_assembly.RAST.CDS.3851 or PAg2_S8_assembly.RAST.CDS.3851_mRNA.
- H2O + NADP + Acetaldehyde → NADPH + Acetate + 2 H+ in the cytosol. Acetaldehyde:NADP+ oxidoreductase (EC 1.2.1.3, 1.2.1.4, 1.2.1.5), encoded by PAg2_S8_assembly.RAST.CDS.3344 or PAg2_S8_assembly.RAST.CDS.3344_mRNA.
- 2-Phospho-D-glycerate ⇌ H2O + Phosphoenolpyruvate in the cytosol. 2 phospho D glycerate hydro lyase phosphoenolpyruvate forming (EC 4.2.1.11), encoded by PAg2_S8_assembly.RAST.CDS.4247 or PAg2_S8_assembly.RAST.CDS.4247_mRNA.
- NAD + Phosphate + Glyceraldehyde3-phosphate ⇌ NADH + H+ + 1,3-Bisphospho-D-glycerate in the cytosol. D-Glyceraldehyde-3-phosphate:NAD+ oxidoreductase(phosphorylating) (EC 1.2.1.12, 1.2.1.59), encoded by PAg2_S8_assembly.RAST.CDS.1035 or PAg2_S8_assembly.RAST.CDS.1035_mRNA.
- ATP + 3-Phosphoglycerate ⇌ ADP + 1,3-Bisphospho-D-glycerate in the cytosol. ATP:3-phospho-D-glycerate 1-phosphotransferase (EC 2.7.2.3), encoded by PAg2_S8_assembly.RAST.CDS.2331 or PAg2_S8_assembly.RAST.CDS.2331_mRNA.
- Glyceraldehyde3-phosphate ⇌ Glycerone-phosphate in the cytosol. D glyceraldehyde 3 phosphate aldose ketose isomerase (EC 5.3.1.1), encoded by PAg2_S8_assembly.RAST.CDS.4184 or PAg2_S8_assembly.RAST.CDS.4184_mRNA.
- 2-Phospho-D-glycerate ⇌ 3-Phosphoglycerate in the cytosol. 2-Phospho-D-glycerate 2,3-phosphomutase (EC 5.4.2.1, 5.4.2.11, 5.4.2.12), encoded by (PAg2_S8_assembly.RAST.CDS.3952 or PAg2_S8_assembly.RAST.CDS.3952_mRNA or PAg2_S8_assembly.RAST.CDS.43 or PAg2_S8_assembly.RAST.CDS.43_mRNA) or (PAg2_S8_assembly.RAST.CDS.3952 or PAg2_S8_assembly.RAST.CDS.43).
- Glucose-1-phosphate ⇌ D-glucose-6-phosphate in the cytosol. alpha-D-Glucose 1-phosphate 1,6-phosphomutase (EC 5.4.2.2, 5.4.2.5), encoded by PAg2_S8_assembly.RAST.CDS.3451 or PAg2_S8_assembly.RAST.CDS.3451_mRNA.
- D-Glucose ⇌ beta-D-Glucose in the cytosol. D glucose 1 epimerase (EC 5.1.3.3), encoded by PAg2_S8_assembly.RAST.CDS.44 or PAg2_S8_assembly.RAST.CDS.44_mRNA.
- ATP + ALPHA-D-GLUCOSE ⇌ ADP + H+ + 6-O-phosphonato-alpha-D-glucopyranose in the cytosol. ATP:alpha-D-glucose 6-phosphotransferase (EC 2.7.1.1, 2.7.1.2), encoded by PAg2_S8_assembly.RAST.CDS.2877 or PAg2_S8_assembly.RAST.CDS.2877_mRNA or PAg2_S8_assembly.RAST.CDS.3224 or PAg2_S8_assembly.RAST.CDS.3224_mRNA.
- Glucose-1-phosphate ⇌ 6-O-phosphonato-alpha-D-glucopyranose in the cytosol. phosphoglucose mutase (EC 5.4.2.2), encoded by PAg2_S8_assembly.RAST.CDS.3451 or PAg2_S8_assembly.RAST.CDS.3451_mRNA.

Genes: PAg2_S8_assembly.RAST.CDS.2730, PAg2_S8_assembly.RAST.CDS.2730_mRNA, PAg2_S8_assembly.RAST.CDS.3864, PAg2_S8_assembly.RAST.CDS.3864_mRNA, PAg2_S8_assembly.RAST.CDS.3225, PAg2_S8_assembly.RAST.CDS.1125, PAg2_S8_assembly.RAST.CDS.1125_mRNA, PAg2_S8_assembly.RAST.CDS.628, PAg2_S8_assembly.RAST.CDS.628_mRNA, PAg2_S8_assembly.RAST.CDS.1035, PAg2_S8_assembly.RAST.CDS.1035_mRNA, PAg2_S8_assembly.RAST.CDS.1316, PAg2_S8_assembly.RAST.CDS.1316_mRNA, PAg2_S8_assembly.RAST.CDS.450, PAg2_S8_assembly.RAST.CDS.450_mRNA, PAg2_S8_assembly.RAST.CDS.4331, PAg2_S8_assembly.RAST.CDS.4331_mRNA, PAg2_S8_assembly.RAST.CDS.4184, PAg2_S8_assembly.RAST.CDS.4184_mRNA, PAg2_S8_assembly.RAST.CDS.3863, PAg2_S8_assembly.RAST.CDS.3863_mRNA, PAg2_S8_assembly.RAST.CDS.2331, PAg2_S8_assembly.RAST.CDS.2331_mRNA, PAg2_S8_assembly.RAST.CDS.3952, PAg2_S8_assembly.RAST.CDS.3952_mRNA, PAg2_S8_assembly.RAST.CDS.43, PAg2_S8_assembly.RAST.CDS.43_mRNA, PAg2_S8_assembly.RAST.CDS.1015, PAg2_S8_assembly.RAST.CDS.1111, PAg2_S8_assembly.RAST.CDS.1111_mRNA, PAg2_S8_assembly.RAST.CDS.1725, PAg2_S8_assembly.RAST.CDS.1725_mRNA, PAg2_S8_assembly.RAST.CDS.1972, PAg2_S8_assembly.RAST.CDS.1972_mRNA, PAg2_S8_assembly.RAST.CDS.2584, PAg2_S8_assembly.RAST.CDS.2584_mRNA, PAg2_S8_assembly.RAST.CDS.3399, PAg2_S8_assembly.RAST.CDS.3399_mRNA, PAg2_S8_assembly.RAST.CDS.3747, PAg2_S8_assembly.RAST.CDS.3747_mRNA, PAg2_S8_assembly.RAST.CDS.3851, PAg2_S8_assembly.RAST.CDS.3851_mRNA, PAg2_S8_assembly.RAST.CDS.3680, PAg2_S8_assembly.RAST.CDS.3680_mRNA, PAg2_S8_assembly.RAST.CDS.2562, PAg2_S8_assembly.RAST.CDS.2562_mRNA, PAg2_S8_assembly.RAST.CDS.3899, PAg2_S8_assembly.RAST.CDS.3899_mRNA, PAg2_S8_assembly.RAST.CDS.2561, PAg2_S8_assembly.RAST.CDS.2561_mRNA, PAg2_S8_assembly.RAST.CDS.3900, PAg2_S8_assembly.RAST.CDS.3900_mRNA, PAg2_S8_assembly.RAST.CDS.4247, PAg2_S8_assembly.RAST.CDS.4247_mRNA, PAg2_S8_assembly.RAST.CDS.1994, PAg2_S8_assembly.RAST.CDS.1994_mRNA, PAg2_S8_assembly.RAST.CDS.3451, PAg2_S8_assembly.RAST.CDS.3451_mRNA, PAg2_S8_assembly.RAST.CDS.3344, PAg2_S8_assembly.RAST.CDS.3344_mRNA, PAg2_S8_assembly.RAST.CDS.44, PAg2_S8_assembly.RAST.CDS.44_mRNA, PAg2_S8_assembly.RAST.CDS.2877, PAg2_S8_assembly.RAST.CDS.2877_mRNA, PAg2_S8_assembly.RAST.CDS.3224, PAg2_S8_assembly.RAST.CDS.3224_mRNA